Inositol phosphate metabolism in Myxococcus stipitatus DSM 14675
Subsystem of KBase model GCF_000331735.1, a genome-scale metabolic model of Myxococcus stipitatus DSM 14675. It holds 3 reactions and 2 genes.
The model file names no subsystems; reactions are grouped by the subsystem or pathway that their identifiers have in BiGG, VMH, KEGG or MetaCyc, so a group may be only a fragment of its pathway.

1. 1D-myo-Inositol 1-phosphate phosphohydrolase (rxn00881_c0), EC 3.1.3.25
   H2O + Inositol 1-phosphate → Phosphate + L-Inositol  (cytosol)
   Genes: MYSTI_RS10405
   KEGG R01185

2. myo-Inositol-1-phosphate synthase (rxn00609_c0)
   Inositol 1-phosphate ⇌ D-glucose-6-phosphate  (cytosol)
   Genes: MYSTI_RS02325

3. 1D-myo-Inositol 4-phosphate phosphohydrolase (rxn00882_c0), EC 3.1.3.25
   H2O + Inositol 4-phosphate → Phosphate + L-Inositol  (cytosol)
   Genes: MYSTI_RS10405
   KEGG R01186